Organism: Saccharomyces cerevisiae S288C
Source: YMDB

Reactions of these enzymes among the pathway's metabolites
1. PA(10:0/14:0) + Hydrogen Ion + Cytidine triphosphate => Pyrophosphate + CDP-DG(10:0/14:0); enzyme: Phosphatidate cytidylyltransferase (CDS1), Phosphatidate cytidylyltransferase, mitochondrial (TAM41)
2. CDP-DG(10:0/14:0) + Glycerol 3-phosphate => PGP(16:0/16:0) + Hydrogen Ion + Cytidine monophosphate; enzyme: CDP-diacylglycerol--glycerol-3-phosphate 3-phosphatidyltransferase (PGS1)
3. PGP(16:0/16:0) + water => phosphate + PG(16:0/16:0); enzyme: Phosphatidylglycerophosphatase GEP4, mitochondrial (GEP4)
4. PG(16:0/16:0) + CDP-DG(15:1(11Z)/29:0) => Cytidine monophosphate + Hydrogen Ion + CL(10:0/14:0/15:1(11Z)/29:0); enzyme: Cardiolipin synthase (CRD1)
5. CL(10:0/14:0/15:1(11Z)/29:0) => 1-MLCL(0:0/16:0/16:0/16:0); enzyme: Cld1p (N1P9W4)
6. 2-MLCL(16:0/16:0/16:0/0:0) => CL(10:0/14:0/15:1(11Z)/29:0); enzyme: Taz1p (N1NWI7)

Proteins
Probable 1-acyl-sn-glycerol-3-phosphate acyltransferase (SLC1, YDL052C, P33333); Glycerol-3-phosphate O-acyltransferase 1 (GPT1, YBL011W, P32784); Glycerol-3-phosphate O-acyltransferase 2 (GPT2, YKR067W, P36148); Lysophospholipid acyltransferase (ALE1, YOR175C, Q08548); CDP-diacylglycerol--glycerol-3-phosphate 3-phosphatidyltransferase (PGS1, YCL004W, P25578); Phosphatidate cytidylyltransferase (CDS1, YBR029C, P38221); Cardiolipin synthase (CRD1, YDL142C, Q07560); Lipase 5 (TGL5, YOR081C, Q12043); Lipase 4 (TGL4, YKR089C, P36165); Phosphatidylglycerophosphatase GEP4, mitochondrial (GEP4, YHR100C, P38812); Taz1p (N1NWI7); Cld1p (N1P9W4); Mitochondrial distribution and morphology protein 35 (MDM35, YKL053C-A, O60200); Mitochondrial distribution and morphology protein 10 (MDM10, YAL010C, P18409); Maintenance of mitochondrial morphology protein 1 (MMM1, YLL006W, P41800); Mitochondrial distribution and morphology protein 34 (MDM34, YGL219C, P53083); Phosphatidate cytidylyltransferase, mitochondrial (TAM41, YGR046W, P53230); Protein UPS1, mitochondrial (UPS1, YLR193C, Q05776); Lysophosphatidic acid:oleoyl-CoA acyltransferase 1 (LOA1, YPR139C, Q06508); Mitochondrial distribution and morphology protein 12 (MDM12, YOL009C, Q92328)

Metabolites
Coenzyme A; Glycerol 3-phosphate; Pyrophosphate; LPA(16:0/0:0); Cytidine triphosphate; Palmityl-CoA; Dihydroxyacetone phosphate; Cytidine monophosphate; NADPH; NADP; hexadec-2-enoyl-CoA; palmitoyl-CoA; hydron; water; phosphate; PA(16:0/16:1(9Z)); CL(10:0/14:0/15:1(11Z)/29:0); 1-MLCL(0:0/16:0/16:0/16:0); 2-MLCL(16:0/16:0/16:0/0:0); CDP-DG(10:0/14:0); CDP-DG(15:1(11Z)/29:0); PA(10:0/14:0); PGP(16:0/16:0); PG(16:0/16:0); Glycerone phosphate

Pathway: Cardiolipin Biosynthesis CL(10:0/14:0/15:1(11Z)/29:0) (PW004072)